Valine, leucine, and isoleucine metabolism in an organism or community that the file does not name
Subsystem of CL_bin_12_pep (JianfengLiu1/Biohydrogen_GEMs_iMeta), a genome-scale metabolic model of an organism or community that the file does not name. It holds 8 reactions.
The model file names no subsystems; reactions are grouped by the subsystem or pathway that their identifiers have in BiGG, VMH, KEGG or MetaCyc, so a group may be only a fragment of its pathway.

1. Valine dehydrogenase (VALDHr), EC 1.4.1.23, 1.4.1.9
   H2O + NAD+ + L-Valine <-> 3-Methyl-2-oxobutanoate + H+ + NADH + Ammonium  (cytosol)

2. 2-isopropylmalate synthase (IPPS), EC 2.3.3.13
   3-Methyl-2-oxobutanoate + Acetyl-CoA + H2O -> 3-Carboxy-3-hydroxy-4-methylpentanoate + CoA + H+  (cytosol)

3. Acetolactate synthase (ACLS), EC 2.2.1.6
   H+ + 2 Pyruvate -> (S)-2-Acetolactate + CO2  (cytosol)

4. Ketol-acid reductoisomerase (2,3-dihydroxy-3-methylbutanoate) (KARA1), EC 1.1.1.383, 1.1.1.86
   (R)-2,3-Dihydroxy-3-methylbutanoate + NADP+ <-> (S)-2-Acetolactate + H+ + NADPH  (cytosol)

5. Dihydroxy-acid dehydratase (2,3-dihydroxy-3-methylbutanoate) (DHAD1), EC 4.2.1.9
   (R)-2,3-Dihydroxy-3-methylbutanoate -> 3-Methyl-2-oxobutanoate + H2O  (cytosol)

6. 2-aceto-2-hydroxybutanoate synthase (ACHBS), EC 2.2.1.6
   2-Oxobutanoate + H+ + Pyruvate -> (S)-2-Aceto-2-hydroxybutanoate + CO2  (cytosol)

7. Ketol-acid reductoisomerase (2-Acetolactate) (KARA2), EC 1.1.1.86
   (S)-2-Aceto-2-hydroxybutanoate + H+ + NADPH <-> (R)-2,3-Dihydroxy-3-methylpentanoate + NADP+  (cytosol)

8. Dihydroxy-acid dehydratase (2,3-dihydroxy-3-methylpentanoate) (DHAD2), EC 4.2.1.9
   (R)-2,3-Dihydroxy-3-methylpentanoate -> (S)-3-Methyl-2-oxopentanoate + H2O  (cytosol)